Glycosphingolipid biosynthesis - ganglio series in Vibrio cholerae IEC224
Subsystem of Path2Models BMID000000141423, a genome-scale metabolic model of Vibrio cholerae IEC224. It holds 2 reactions and 2 genes.
The model assigns no subsystems; reactions are grouped by the KEGG pathway of their KEGG reaction, so a group may be only a fragment of its pathway. Arrows are two-way because the pipeline did not curate directions.

1. (N-Acetylneuraminyl)-galactosylglucosylceramide N-acetylgalactosaminyltransferase, EC 2.4.1.165, 2.4.1.92
   H(+) + UDP + beta-D-GalNAc-(1->4)-[alpha-Neu5Ac-(2->3)]-beta-D-Gal-(1->4)-beta-D-Glc-(1<->1')-Cer <=> UDP-N-acetyl-alpha-D-galactosamine + alpha-N-acetylneuraminyl-(2->3)-alpha-D-galactosyl-(1->4)-beta-D-glucosyl-(1<->1)-ceramide  (intracellular)
   Genes: O3Y_02855 or O3Y_10675

2. N-Acetyl-D-galactosaminyl-(N-acetylneuraminyl)-D-galactosyl-D- glucosylceramide N-acetylhexosaminohydrolase, EC 3.2.1.52
   H2O + beta-D-GalNAc-(1->4)-[alpha-Neu5Ac-(2->3)]-beta-D-Gal-(1->4)-beta-D-Glc-(1<->1')-Cer <=> N-acetyl-D-galactosamine + alpha-N-acetylneuraminyl-(2->3)-alpha-D-galactosyl-(1->4)-beta-D-glucosyl-(1<->1)-ceramide  (intracellular)
   Genes: O3Y_02855 or O3Y_10675

Genes: O3Y_02855, O3Y_10675